glycolysis IV (plant cytosol) in an organism or community that the file does not name
Subsystem of GCA_003697165.2 (dienerlab/2026_strain_course), a genome-scale metabolic model of an organism or community that the file does not name. It holds 37 reactions and 21 genes.

reaction | equation | compartment | EC | gene rule | PMID
rxn00459_c0: 2-phospho-D-glycerate hydro-lyase (phosphoenolpyruvate-forming) | 2-Phospho-D-glycerate <=> H2O + Phosphoenolpyruvate | cytosol | 4.2.1.11 | CP033092_2_1026 | -
rxn00148_c0: ATP:pyruvate 2-O-phosphotransferase | H+ + ADP + Phosphoenolpyruvate => Pyruvate + ATP | cytosol | 2.7.1.40 | CP033092_2_2039 or CP033092_2_2210 | -
rxn00304_c0: GTP:pyruvate 2-O-phosphotransferase | H+ + Phosphoenolpyruvate + GDP => Pyruvate + GTP | cytosol | 2.7.1.40 | CP033092_2_2039 or CP033092_2_2210 | -
rxn00411_c0: CTP:pyruvate 2-O-phosphotransferase | H+ + Phosphoenolpyruvate + CDP => Pyruvate + CTP | cytosol | 2.7.1.40 | CP033092_2_2039 or CP033092_2_2210 | -
rxn00554_c0: CTP:D-fructose-6-phosphate 1-phosphotransferase | CTP + D-fructose-6-phosphate => H+ + CDP + D-fructose-1,6-bisphosphate | cytosol | 2.7.1.11 | CP033092_2_2163 or CP033092_2_4372 | -
rxn00786_c0: D-fructose-1,6-bisphosphate D-glyceraldehyde-3-phosphate-lyase (glycerone-phosphate-forming) | D-fructose-1,6-bisphosphate <=> Glycerone-phosphate + Glyceraldehyde3-phosphate | cytosol | 4.1.2.13 | CP033092_2_1742 or CP033092_2_1743 or CP033092_2_465 or CP033092_2_574 or CP033092_2_877 | -
rxn00747_c0: D-glyceraldehyde-3-phosphate aldose-ketose-isomerase | Glyceraldehyde3-phosphate <=> Glycerone-phosphate | cytosol | 5.3.1.1 | CP033092_2_4369 | -
rxn01334_c0: Sedoheptulose 1,7-bisphosphate D-glyceraldehyde-3-phosphate-lyase | Sedoheptulose 1,7-bisphosphate <=> Glycerone-phosphate + D-Erythrose4-phosphate | cytosol | 4.1.2.13 | CP033092_2_1742 or CP033092_2_1743 or CP033092_2_465 or CP033092_2_574 or CP033092_2_877 | -
rxn01870_c0: D-Fructose 1-phosphate D-glyceraldehyde-3-phosphate-lyase | D-fructose-1-phosphate <=> Glycerone-phosphate + D-Glyceraldehyde | cytosol | 4.1.2.13 | CP033092_2_1742 or CP033092_2_1743 or CP033092_2_465 or CP033092_2_574 or CP033092_2_877 | -
rxn15116_c0: beta-D-fructose-1,6-bisphosphate D-glyceraldehyde-3-phosphate-lyase (glycerone-phosphate-forming) | 1,6-di-O-phosphonato-beta-D-fructofuranose <=> Glycerone-phosphate + Glyceraldehyde3-phosphate | cytosol | 4.1.2.13 | CP033092_2_1742 or CP033092_2_1743 or CP033092_2_465 or CP033092_2_574 or CP033092_2_877 | -
rxn00779_c0: D-glyceraldehyde 3-phosphate:NADP+ oxidoreductase | H2O + NADP + Glyceraldehyde3-phosphate => 2 H+ + NADPH + 3-Phosphoglycerate | cytosol | 1.2.1.9 | CP033092_2_1142 or CP033092_2_2393 or CP033092_2_2416 or CP033092_2_3471 | -
rxn01100_c0: ATP:3-phospho-D-glycerate 1-phosphotransferase | ATP + 3-Phosphoglycerate <=> ADP + 1,3-Bisphospho-D-glycerate | cytosol | 2.7.2.3 | CP033092_2_876 | -
rxn00781_c0: D-Glyceraldehyde-3-phosphate:NAD+ oxidoreductase(phosphorylating) | Phosphate + NAD + Glyceraldehyde3-phosphate <=> H+ + NADH + 1,3-Bisphospho-D-glycerate | cytosol | 1.2.1.12 | CP033092_2_2109 or CP033092_2_2415 or CP033092_2_875 | -
rxn01106_c0: 2-Phospho-D-glycerate 2,3-phosphomutase | 2-Phospho-D-glycerate <=> 3-Phosphoglycerate | cytosol | 5.4.2.12 | CP033092_2_3106 or CP033092_2_92 | -
rxn01346_c0: CTP:Sedoheptulose 7-phosphate 1-phosphotransferase | CTP + Sedoheptulose7-phosphate => H+ + CDP + Sedoheptulose 1,7-bisphosphate | cytosol | 2.7.1.11 | CP033092_2_2163 or CP033092_2_4372 | -
rxn02315_c0: CTP:D-Tagatose 6-phosphate 1-phosphotransferase | CTP + D-Tagatose 6-phosphate => H+ + CDP + D-Tagatose 1,6-biphosphate | cytosol | 2.7.1.11 | CP033092_2_2163 or CP033092_2_4372 | -
rxn15063_c0: CTP:D-fructose-6-phosphate 1-phosphotransferase | CTP + 6-O-phosphonato-beta-D-fructofuranose => H+ + CDP + 1,6-di-O-phosphonato-beta-D-fructofuranose | cytosol | 2.7.1.11 | CP033092_2_2163 or CP033092_2_4372 | -
rxn00460_c0: UTP:pyruvate 2-O-phosphotransferase | H+ + UDP + Phosphoenolpyruvate => Pyruvate + UTP | cytosol | 2.7.1.40 | CP033092_2_2039 or CP033092_2_2210 | -
rxn00556_c0: UTP:D-fructose-6-phosphate 1-phosphotransferase | UTP + D-fructose-6-phosphate => H+ + UDP + D-fructose-1,6-bisphosphate | cytosol | 2.7.1.11 | CP033092_2_2163 or CP033092_2_4372 | -
rxn01347_c0: UTP:Sedoheptulose 7-phosphate 1-phosphotransferase | UTP + Sedoheptulose7-phosphate => H+ + UDP + Sedoheptulose 1,7-bisphosphate | cytosol | 2.7.1.11 | CP033092_2_2163 or CP033092_2_4372 | -
rxn02316_c0: UTP:D-Tagatose 6-phosphate 1-phosphotransferase | UTP + D-Tagatose 6-phosphate => H+ + UDP + D-Tagatose 1,6-biphosphate | cytosol | 2.7.1.11 | CP033092_2_2163 or CP033092_2_4372 | -
rxn15065_c0: UTP:D-fructose-6-phosphate 1-phosphotransferase | UTP + 6-O-phosphonato-beta-D-fructofuranose => H+ + UDP + 1,6-di-O-phosphonato-beta-D-fructofuranose | cytosol | 2.7.1.11 | CP033092_2_2163 or CP033092_2_4372 | -
rxn00517_c0: ITP:pyruvate 2-O-phosphotransferase | H+ + Phosphoenolpyruvate + IDP => Pyruvate + ITP | cytosol | 2.7.1.40 | CP033092_2_2039 or CP033092_2_2210 | -
rxn00557_c0: ITP:D-fructose-6-phosphate 1-phosphotransferase | ITP + D-fructose-6-phosphate => H+ + IDP + D-fructose-1,6-bisphosphate | cytosol | 2.7.1.11 | CP033092_2_2163 or CP033092_2_4372 | -
rxn01348_c0: ITP:Sedoheptulose 7-phosphate 1-phosphotransferase | ITP + Sedoheptulose7-phosphate => H+ + IDP + Sedoheptulose 1,7-bisphosphate | cytosol | 2.7.1.11 | CP033092_2_2163 or CP033092_2_4372 | -
rxn02317_c0: ITP:D-Tagatose 6-phosphate 1-phosphotransferase | ITP + D-Tagatose 6-phosphate => H+ + IDP + D-Tagatose 1,6-biphosphate | cytosol | 2.7.1.11 | CP033092_2_2163 or CP033092_2_4372 | -
rxn15066_c0: ITP:D-fructose-6-phosphate 1-phosphotransferase | ITP + 6-O-phosphonato-beta-D-fructofuranose => H+ + IDP + 1,6-di-O-phosphonato-beta-D-fructofuranose | cytosol | 2.7.1.11 | CP033092_2_2163 or CP033092_2_4372 | -
rxn00840_c0: dATP:pyruvate 2-O-phosphotransferase | H+ + Phosphoenolpyruvate + dADP => Pyruvate + dATP | cytosol | 2.7.1.40 | CP033092_2_2039 or CP033092_2_2210 | -
rxn01354_c0: dGTP:pyruvate 2-O-phosphotransferase | H+ + Phosphoenolpyruvate + dGDP => Pyruvate + dGTP | cytosol | 2.7.1.40 | CP033092_2_2039 or CP033092_2_2210 | -
rxn01667_c0: NTP:pyruvate O2-phosphotransferase | H+ + Phosphoenolpyruvate + NDP => Pyruvate + NTP | cytosol | 2.7.1.40 | CP033092_2_2039 or CP033092_2_2210 | -
rxn00545_c0: ATP:D-fructose-6-phosphate 1-phosphotransferase | ATP + D-fructose-6-phosphate => H+ + ADP + D-fructose-1,6-bisphosphate | cytosol | 2.7.1.11 | CP033092_2_2163 or CP033092_2_4372 | -
rxn00551_c0: diphosphate:D-fructose-6-phosphate 1-phosphotransferase | PPi + D-fructose-6-phosphate => Phosphate + H+ + D-fructose-1,6-bisphosphate | cytosol | 2.7.1.90 | CP033092_2_4372 | -
rxn01343_c0: ATP:Sedoheptulose 7-phosphate 1-phosphotransferase | ATP + Sedoheptulose7-phosphate => H+ + ADP + Sedoheptulose 1,7-bisphosphate | cytosol | 2.7.1.11 | CP033092_2_2163 or CP033092_2_4372 | -
rxn02314_c0: ATP:D-tagatose-6-phosphate 1-phosphotransferase | ATP + D-Tagatose 6-phosphate => H+ + ADP + D-Tagatose 1,6-biphosphate | cytosol | 2.7.1.11 | CP033092_2_2163 or CP033092_2_4372 | -
rxn02936_c0: 3-Phospho-D-erythronate hydro-lyase | 3-Phospho-D-erythronate <=> H2O + Phosphoenol-4-deoxy-3-tetrulosonate | cytosol | 4.2.1.11 | CP033092_2_1026 | -
rxn15298_c0: diphosphate:beta-D-fructose-6-phosphate 1-phosphotransferase | PPi + 6-O-phosphonato-beta-D-fructofuranose => Phosphate + H+ + 1,6-di-O-phosphonato-beta-D-fructofuranose | cytosol | 2.7.1.90 | CP033092_2_4372 | -
rxn15493_c0: ATP:D-fructose-6-phosphate 1-phosphotransferase | ATP + 6-O-phosphonato-beta-D-fructofuranose => H+ + ADP + 1,6-di-O-phosphonato-beta-D-fructofuranose | cytosol | 2.7.1.11 | CP033092_2_2163 or CP033092_2_4372 | -

Genes: CP033092_2_2039, CP033092_2_2210, CP033092_2_1026, CP033092_2_2163, CP033092_2_4372, CP033092_2_4369, CP033092_2_1142, CP033092_2_2393, CP033092_2_2416, CP033092_2_3471, CP033092_2_2109, CP033092_2_2415, CP033092_2_875, CP033092_2_1742, CP033092_2_1743, CP033092_2_465, CP033092_2_574, CP033092_2_877, CP033092_2_876, CP033092_2_3106, CP033092_2_92